One subsystem of bin_31_metaspades (gzampieri/coco_paper), a genome-scale metabolic model of an organism or community that the file does not name: 9 reactions and 8 genes.
The model file names no subsystems; reactions are grouped by the subsystem or pathway that their identifiers have in BiGG, VMH, KEGG or MetaCyc, so a group may be only a fragment of its pathway.

reaction | equation | compartment | EC | gene rule | PMID
D alanyl aminopeptidase | D-Alanyl-D-alanine + H2O => 2 D-Alanine | extracellular space | 3.4.13.22 | bin_31_metaspades__79_11 | -
Imidazole glycerol 3 phosphate synthase | L-Glutamine + 5-[(5-phospho-1-deoxyribulos-1-ylamino)methylideneamino]-1-(5-phosphoribosyl)imidazole-4-carboxamide => 5-Amino-1-(5-Phospho-D-ribosyl)imidazole-4-carboxamide + D-erythro-1-(Imidazol-4-yl)glycerol 3-phosphate + L-Glutamate + 2 H+ | cytosol | 2.4.2.-, 4.1.3.-, 4.3.2. | bin_31_metaspades__12_18 | -
Imidazoleglycerol phosphate dehydratase | D-erythro-1-(Imidazol-4-yl)glycerol 3-phosphate + H+ => H2O + 3-(Imidazol-4-yl)-2-oxopropyl phosphate | cytosol | 4.2.1.19 | bin_31_metaspades__12_21 | -
Histidinol phosphate transaminase | L-Glutamate + 3-(Imidazol-4-yl)-2-oxopropyl phosphate => 2-Oxoglutarate + H+ + L-Histidinol phosphate | cytosol | 2.6.1.9 | bin_31_metaspades__81_2 | -
Ornithine transacetylase | N2-Acetyl-L-ornithine + L-Glutamate <=> N-Acetyl-L-glutamate + L Ornithine | cytosol | 2.3.1.35 | bin_31_metaspades__21_6 | -
Ornithine carbamoyltransferase | Carbamoyl phosphate + L Ornithine <=> L-Citrulline + H+ + Phosphate | cytosol | 2.1.3.3 | bin_31_metaspades__21_11 | -
Phosphoribosyl AMP cyclohydrolase | H+ + H2O + 1-(5-Phosphoribosyl)-AMP => 1-(5-Phosphoribosyl)-5-[(5-phosphoribosylamino)methylideneamino]imidazole-4-carboxamide | cytosol | 3.5.4.19 | bin_31_metaspades__12_17 | -
L methionine S oxide reductase  trdrd | Reduced thioredoxin + L Methionine S oxide => H2O + L-Methionine + Oxidized thioredoxin | cytosol | 1.8.4.13, 1.8.4.14 | bin_31_metaspades__3_35 | -
L methionine S oxide reductase  H2O2 | Hydrogen peroxide + L-Methionine => H2O + L Methionine S oxide | cytosol | - | bin_31_metaspades__3_35 | -

Subsystem: Amino acids and related molecules